One subsystem of AGORA2 Escherichia coli O104 H4 str Ec11 5604, a genome-scale metabolic model of Escherichia coli O104 H4 str Ec11 5604, version 2.01: 13 reactions and 11 genes.

- ATP + pantetheine <-> ADP + H+ + Pantetheine 4-phosphate in the cytosol. ATP:Pantothenate 4-Phosphotransferase (EC 2.7.1.33), encoded by 1240766.3.3187_7.peg.
- ATP + H+ + Pantetheine 4-phosphate -> Dephospho-CoA + Diphosphate in the cytosol. Phosphopantetheine Adenylyltransferase (Ec 2.7.7.3), encoded by 1240766.3.2768_15.peg.
- ATP + Dephospho-CoA -> ADP + CoA + H+ in the cytosol. Dephospho Coenzyme A Kinase (EC 2.7.1.24), encoded by 1240766.3.3778_12.peg.
- 2-Dehydropantoate <-> 3-methyl-2-oxobutanoate + formaldehyde in the cytosol. 2 dehydropantoate formaldehyde lyase 3 methyl 2 oxobutanoate forming, encoded by BAE70_RS16140.
- 3-methyl-2-oxobutanoate + H2O + 5,10-Methylenetetrahydrofolate -> 2-Dehydropantoate + 5,6,7,8-Tetrahydrofolate in the cytosol. 3-methyl-2-oxobutanoate hydroxymethyltransferase (EC 2.1.2.11), encoded by 1240766.3.3811.peg.
- 2-Dehydropantoate + H+ + NADPH -> NADP+ + (R)-Pantoate in the cytosol. 2-dehydropantoate 2-reductase (EC 1.1.1.169), encoded by 1240766.3.4131.peg.
- beta-alanine + ATP + (R)-Pantoate -> AMP + H+ + (R)-Pantothenate + Diphosphate in the cytosol. pantothenate synthase (EC 6.3.2.1), encoded by 1240766.3.3810.peg.
- ATP + (R)-Pantothenate -> D-4-Phosphopantothenate + ADP + H+ in the cytosol. Pantothenate Kinase (EC 2.7.1.33), encoded by 1240766.3.3187_7.peg.
- D-4-Phosphopantothenate + ATP + L-cysteine -> N-((R)-4-Phosphopantothenoyl)-L-cysteine + AMP + H+ + Diphosphate in the cytosol. Phosphopantothenate-Cysteine Ligase (EC 6.3.2.-, 6.3.2.5), encoded by BAE70_RS13870.
- N-((R)-4-Phosphopantothenoyl)-L-cysteine + H+ -> CO2 + Pantetheine 4-phosphate in the cytosol. Phosphopantothenoylcysteine Decarboxylase (EC 4.1.1.36), encoded by 1240766.3.2773.peg.
- D-4-Phosphopantothenate + CTP + L-cysteine -> N-((R)-4-Phosphopantothenoyl)-L-cysteine + CMP + H+ + Diphosphate in the cytosol. (R)-4-Phosphopantothenate:L-Cysteine Ligase Ec:6.3.2.5, encoded by 1240766.3.2773.peg.
- apoprotein + CoA -> acyl carrier protein + H+ + adenosine 3,5-bismonophosphate(4-) in the cytosol. acyl-carrier protein synthase (EC 2.7.8.7), encoded by BAE70_RS07695.
- acyl carrier protein + H2O -> apoprotein + H+ + Pantetheine 4-phosphate in the cytosol. [acyl-carrier-protein] phosphodiesterase (EC 3.1.4.14), encoded by BAE70_RS20560.

Genes: BAE70_RS16140, BAE70_RS07695, BAE70_RS20560, 1240766.3.3778_12.peg, 1240766.3.4131.peg, 1240766.3.3811.peg, 1240766.3.3810.peg, 1240766.3.3187_7.peg, 1240766.3.2773.peg, BAE70_RS13870, 1240766.3.2768_15.peg

Subsystem: CoA synthesis